bin89.mdl (vicru93/Community-scale-metabolic-modelling-in-AD): Propanoate metabolism
Organism: an organism or community that the file does not name
7 reactions and 15 genes.
The model file names no subsystems; reactions are grouped by the subsystem or pathway that their identifiers have in BiGG, VMH, KEGG or MetaCyc, so a group may be only a fragment of its pathway.

1. (S)-methylmalonyl-CoA carboxy-lyase (propanoyl-CoA-forming) (rxn00672_c0), EC 7.2.4.3, 4.1.1.41, 4.1.1.94
   H+ + D-methylmalonyl-CoA → CO2 + Propionyl-CoA  (cytosol)
   Genes: bin89.fa_assembly.RAST.CDS.1701 and bin89.fa_assembly.RAST.CDS.1704_mRNA and bin89.fa_assembly.RAST.CDS.1704

2. propanoyl-CoA:phosphate propanoyltransferase (rxn00670_c0), EC 2.3.1.8, 2.3.1.-, 2.3.1.222
   Phosphate + Propionyl-CoA ⇌ CoA + Propionyl phosphate  (cytosol)
   Genes: bin89.fa_assembly.RAST.CDS.2502 and bin89.fa_assembly.RAST.CDS.2502_mRNA

3. glycerone-phosphate phosphate-lyase (methylglyoxal-forming) (rxn00748_c0), EC 4.2.3.3
   Glycerone-phosphate → Phosphate + 2-Oxopropanal  (cytosol)
   Genes: bin89.fa_assembly.RAST.CDS.2963_mRNA and bin89.fa_assembly.RAST.CDS.2963

4. aldose reductase (methylglyoxal) (rxn01832_c0), EC 1.1.1.-
   NADPH + H+ + 2-Oxopropanal ⇌ NADP + Acetol  (cytosol)
   Genes: bin89.fa_assembly.RAST.CDS.277 and bin89.fa_assembly.RAST.CDS.277_mRNA

5. Propionyladenylate:CoA propionyltransferase (rxn00675_c0), EC 6.2.1.1, 6.2.1.17
   CoA + Propionyladenylate → AMP + H+ + Propionyl-CoA  (cytosol)
   Genes: bin89.fa_assembly.RAST.CDS.2340 and bin89.fa_assembly.RAST.CDS.2340_mRNA

6. 2-oxobutanoate:ferredoxin 2-oxidoreductase (CoA-propanoylating) (rxn14178_c0), EC 1.2.7.1, 1.2.7.2
   CoA + 2-Oxobutyrate + 2 Oxidizedferredoxin → CO2 + H+ + Propionyl-CoA + 2 Reducedferredoxin  (cytosol)
   Genes: bin89.fa_assembly.RAST.CDS.366_mRNA and bin89.fa_assembly.RAST.CDS.366 and bin89.fa_assembly.RAST.CDS.2343_mRNA and bin89.fa_assembly.RAST.CDS.2343

7. 1-aminocyclopropane-1-carboxylate aminohydrolase (isomerizing) (rxn00738_c0), EC 3.5.99.7, 4.1.99.4
   NH3 + 2-Oxobutyrate → 1-Aminocyclopropane-1-carboxylate + H2O  (cytosol)